Biosynthesis of type II polyketide products in Rhodothermus marinus (strain ATCC 43812 / DSM 4252 / R-10)
Subsystem of Path2Models BMID000000140351, a genome-scale metabolic model of Rhodothermus marinus (strain ATCC 43812 / DSM 4252 / R-10). It holds 1 reaction and 1 gene.
The model assigns no subsystems; reactions are grouped by the KEGG pathway of their KEGG reaction, so a group may be only a fragment of its pathway. Arrows are two-way because the pipeline did not curate directions.

reaction | equation | compartment | EC | gene rule | PMID
MNXR59853_i: 4-keto-anhydrotetracycline:FADH2 oxidoreductase (7-halogenating) | 2 H2O + FAD + 4-Dedimethylamine-4-oxo-anhydro-7-Cl-tetracycline <=> H(+) + FADH2 + dioxygen + Cl(-) + 4-Dedimethylamino-4-oxo-anhydrotetracycline | intracellular | 1.14.14.- | Rmar_2072 | -